# Pyruvate metabolism - Aeromonas sp. ASNIH5
KEGG pathway aes00620
Organism: Aeromonas sp. ASNIH5 (Prokaryotes > Bacteria > other Gammaproteobacteria > Aeromonas)
Derived from the reference map by orthology, which does not show that the pathway is active here.
Class: Metabolism > Carbohydrate metabolism

Pyruvate oxidation, pyruvate => acetyl-CoA (module M00307, complete in this genome)
(1) Pyruvate + Thiamin diphosphate => 2-(alpha-Hydroxyethyl)thiamine diphosphate. Pyruvate + Thiamin diphosphate <=> 2-(alpha-Hydroxyethyl)thiamine diphosphate + CO2 (R00014, EC 1.2.4.1). Catalysed by pyruvate dehydrogenase E1 component: aceE (C2U30_17005).
(2) 2-(alpha-Hydroxyethyl)thiamine diphosphate + Enzyme N6-(lipoyl)lysine <=> [Dihydrolipoyllysine-residue acetyltransferase] S-acetyldihydrolipoyllysine + Thiamin diphosphate (R03270, EC 1.2.4.1). Catalysed by pyruvate dehydrogenase E1 component: aceE.
(3) [Dihydrolipoyllysine-residue acetyltransferase] S-acetyldihydrolipoyllysine <=> Acetyl-CoA + Enzyme N6-(dihydrolipoyl)lysine. Acetyl-CoA + Enzyme N6-(dihydrolipoyl)lysine <=> CoA + [Dihydrolipoyllysine-residue acetyltransferase] S-acetyldihydrolipoyllysine (R02569, EC 2.3.1.12). Catalysed by pyruvate dehydrogenase E2 component (dihydrolipoyllysine-residue acetyltransferase): aceF (C2U30_17010).
  Alternative to steps 1-3: Pyruvate => Acetyl-CoA. Pyruvate + CoA + NAD+ <=> Acetyl-CoA + CO2 + NADH + H+ (R00209, EC 1.2.1.104). Catalysed by pyruvate dehydrogenase E1 component: aceE; dihydrolipoyl dehydrogenase: lpdA (C2U30_17015); pyruvate dehydrogenase E2 component (dihydrolipoyllysine-residue acetyltransferase): aceF. Alternatively: 2 Reduced ferredoxin + Acetyl-CoA + CO2 + 2 H+ <=> 2 Oxidized ferredoxin + Pyruvate + CoA (R01196, EC 1.2.7.1). Catalysed by pyruvate-ferredoxin/flavodoxin oxidoreductase: nifJ (C2U30_06540). Alternatively: Pyruvate + CoA + Oxidized flavodoxin <=> Acetyl-CoA + CO2 + Reduced flavodoxin (R10866, EC 1.2.8.1). Catalysed by pyruvate-ferredoxin/flavodoxin oxidoreductase: nifJ.
(4) Enzyme N6-(dihydrolipoyl)lysine <=> Enzyme N6-(lipoyl)lysine. Enzyme N6-(dihydrolipoyl)lysine + NAD+ <=> Enzyme N6-(lipoyl)lysine + NADH + H+ (R07618, EC 1.8.1.4). Catalysed by dihydrolipoyl dehydrogenase: lpdA.

Phosphate acetyltransferase-acetate kinase pathway, acetyl-CoA => acetate (module M00579, complete in this genome)
(1) Acetyl-CoA <=> Acetyl phosphate. Acetyl-CoA + Orthophosphate <=> CoA + Acetyl phosphate (R00230, EC 2.3.1.8). Catalysed by phosphate acetyltransferase: C2U30_18910.
(2) Acetyl phosphate <=> Acetate. ATP + Acetate <=> ADP + Acetyl phosphate (R00315, EC 2.7.2.1). Catalysed by acetate kinase: C2U30_09925, C2U30_18915, C2U30_09565.

CAM (Crassulacean acid metabolism), dark (module M00168, complete in this genome)
(1) Phosphoenolpyruvate + CO2 => Oxaloacetate. Orthophosphate + Oxaloacetate <=> H2O + Phosphoenolpyruvate + CO2 (R00345, EC 4.1.1.31). Catalysed by phosphoenolpyruvate carboxylase: C2U30_10835.
(2) Oxaloacetate <=> (S)-Malate. (S)-Malate + NAD+ <=> Oxaloacetate + NADH + H+ (R00342, EC 1.1.1.37). Catalysed by malate dehydrogenase: C2U30_17670.

Further reactions
  (S)-Malate <=> Pyruvate + CO2. (S)-Malate + NADP+ <=> Pyruvate + CO2 + NADPH + H+ (R00216, EC 1.1.1.40). Catalysed by malate dehydrogenase (oxaloacetate-decarboxylating)(NADP+): C2U30_13315.
  Pyruvate <=> Phosphoenolpyruvate. ATP + Pyruvate + H2O <=> AMP + Phosphoenolpyruvate + Orthophosphate (R00199, EC 2.7.9.2). Catalysed by pyruvate, water dikinase: C2U30_00715.
  Phosphoenolpyruvate => Pyruvate. ATP + Pyruvate <=> ADP + Phosphoenolpyruvate (R00200, EC 2.7.1.40). Catalysed by pyruvate kinase: C2U30_21520, pyk (C2U30_22140).
  Acetyl phosphate => Acetate. Acetyl phosphate + H2O <=> Acetate + Orthophosphate (R00317, EC 3.6.1.7). Catalysed by acylphosphatase: C2U30_03030.
  Acetyl-CoA + Formate <=> Pyruvate. Acetyl-CoA + Formate <=> CoA + Pyruvate (R00212, EC 2.3.1.54). Catalysed by formate C-acetyltransferase: pflB (C2U30_04315).
  Acetate <=> Acetyl adenylate. ATP + Acetate <=> Diphosphate + Acetyl adenylate (R00316, EC 6.2.1.1). Catalysed by acetyl-CoA synthetase: acs (C2U30_08610).
  Acetyl adenylate <=> Acetyl-CoA. Acetyl adenylate + CoA <=> AMP + Acetyl-CoA (R00236, EC 6.2.1.1). Catalysed by acetyl-CoA synthetase: acs.
  Acetyl-CoA => Acetoacetyl-CoA. 2 Acetyl-CoA <=> CoA + Acetoacetyl-CoA (R00238, EC 2.3.1.9). Catalysed by acetyl-CoA C-acetyltransferase: C2U30_03390, C2U30_14280.
  Acetyl-CoA => (S)-Malate. (S)-Malate + CoA <=> Acetyl-CoA + H2O + Glyoxylate (R00472, EC 2.3.3.9). Catalysed by malate synthase: C2U30_00090.
  (S)-Malate <=> Pyruvate. (S)-Malate + NAD+ <=> Pyruvate + CO2 + NADH + H+ (R00214, EC 1.1.1.38). Catalysed by malate dehydrogenase (oxaloacetate-decarboxylating): C2U30_21485.
  Acetyl-CoA => Malonyl-CoA. ATP + Acetyl-CoA + HCO3- <=> ADP + Orthophosphate + Malonyl-CoA (R00742, EC 6.4.1.2). Catalysed by acetyl-CoA carboxylase, biotin carboxylase subunit: accC (C2U30_08625); acetyl-CoA carboxylase carboxyl transferase subunit alpha: C2U30_20575; acetyl-CoA carboxylase carboxyl transferase subunit beta: C2U30_00780; acetyl-CoA carboxylase biotin carboxyl carrier protein: C2U30_08620.
  Acetyl-CoA => alpha-Isopropylmalate. alpha-Isopropylmalate + CoA <=> Acetyl-CoA + 3-Methyl-2-oxobutanoic acid + H2O (R01213, EC 2.3.3.13). Catalysed by 2-isopropylmalate synthase: C2U30_18870, leuA (C2U30_00570).
  (R)-Lactate => Pyruvate. (R)-Lactate + Acceptor <=> Pyruvate + Reduced acceptor (R00297, EC 1.1.99.6). Catalysed by D-lactate dehydrogenase: C2U30_05035.
  (R)-Lactate <=> Pyruvate. (R)-Lactate + NAD+ <=> Pyruvate + NADH + H+ (R00704, EC 1.1.1.28). Catalysed by D-lactate dehydrogenase: C2U30_09520, C2U30_13260.
  Oxaloacetate <=> Phosphoenolpyruvate. ATP + Oxaloacetate <=> ADP + Phosphoenolpyruvate + CO2 (R00341, EC 4.1.1.49). Catalysed by phosphoenolpyruvate carboxykinase (ATP): pckA (C2U30_11035).
  Phosphoenolpyruvate => Pyruvate. Nucleoside triphosphate + Pyruvate <=> NDP + Phosphoenolpyruvate (R02320, EC 2.7.1.40). Catalysed by pyruvate kinase: C2U30_21520, pyk.
  (S)-Malate <=> Fumarate. (S)-Malate <=> Fumarate + H2O (R01082, EC 4.2.1.2). Catalysed by fumarate hydratase, class II: fumC (C2U30_19805).
  Fumarate => Succinate. Quinone + Succinate <=> Hydroquinone + Fumarate (R02164, EC 1.3.5.1). Catalysed by succinate dehydrogenase flavoprotein subunit: C2U30_08000; succinate dehydrogenase iron-sulfur subunit: C2U30_08005; succinate dehydrogenase subunit C: C2U30_08010; succinate dehydrogenase subunit D: C2U30_08015.
  Acetaldehyde <=> Acetyl-CoA. Acetaldehyde + CoA + NAD+ <=> Acetyl-CoA + NADH + H+ (R00228, EC 1.2.1.10). Catalysed by acetaldehyde dehydrogenase / alcohol dehydrogenase: C2U30_05270.
  Acetaldehyde <=> Acetate. Acetaldehyde + NADP+ + H2O <=> Acetate + NADPH + H+ (R00711, EC 1.2.1.-). Catalysed by aldehyde dehydrogenase: C2U30_20815.
  Ethanol <=> Acetaldehyde. Ethanol + NAD+ <=> Acetaldehyde + NADH + H+ (R00754, EC 1.1.1.1). Catalysed by S-(hydroxymethyl)glutathione dehydrogenase / alcohol dehydrogenase: C2U30_15350; acetaldehyde dehydrogenase / alcohol dehydrogenase: C2U30_05270; alcohol dehydrogenase: C2U30_06710.
  (R)-S-Lactoylglutathione => (R)-Lactate. (R)-S-Lactoylglutathione + H2O <=> Glutathione + (R)-Lactate (R01736, EC 3.1.2.6). Catalysed by hydroxyacylglutathione hydrolase: gloB (C2U30_06215), C2U30_03065.
  (R)-S-Lactoylglutathione <=> Methylglyoxal. (R)-S-Lactoylglutathione <=> Glutathione + Methylglyoxal (R02530, EC 4.4.1.5). Catalysed by lactoylglutathione lyase: gloA (C2U30_05400), C2U30_12160.

Compounds on the reference map, across all species
Pyruvate; Acetyl-CoA; Acetate; Oxaloacetate; Succinate; Formate; Thiamin diphosphate; Phosphoenolpyruvate; Malonyl-CoA; Acetaldehyde; Fumarate; (S)-Malate; (S)-Lactate; Acetyl phosphate; (R)-Lactate; Acetoacetyl-CoA; (S)-Lactaldehyde; Ethanol; Methylglyoxal; (R)-Lactaldehyde; (R)-2-Hydroxybutane-1,2,4-tricarboxylate; (R)-2-Ethylmalate; alpha-Isopropylmalate; Acetylenedicarboxylate; (R)-S-Lactoylglutathione; 2-Hydroxyethylenedicarboxylate; 2-(alpha-Hydroxyethyl)thiamine diphosphate; Acetyl adenylate; 2-Propylmalate; Enzyme N6-(lipoyl)lysine; Enzyme N6-(dihydrolipoyl)lysine; [Dihydrolipoyllysine-residue acetyltransferase] S-acetyldihydrolipoyllysine

Modules complete in this genome
  Phosphate acetyltransferase-acetate kinase pathway, acetyl-CoA => acetate (M00579)
  CAM (Crassulacean acid metabolism), dark (M00168)
  Pyruvate oxidation, pyruvate => acetyl-CoA (M00307)

Related pathways
  Glycolysis / Gluconeogenesis; Citrate cycle (TCA cycle); Fatty acid biosynthesis; Alanine, aspartate and glutamate metabolism; Glycine, serine and threonine metabolism; Valine, leucine and isoleucine biosynthesis; Lysine biosynthesis; Glyoxylate and dicarboxylate metabolism; Propanoate metabolism; Butanoate metabolism; Nicotinate and nicotinamide metabolism
